UDP-N-acetyl-alpha-D-mannosaminouronate biosynthesis in an organism or community that the file does not name
Subsystem of TRUNC_050 (petemeng/metagenomics-best-practices), a genome-scale metabolic model of an organism or community that the file does not name. It holds 3 reactions and 1 gene.

1. UDP-N-acetyl-D-glucosamine 2-epimerase, EC 5.1.3.14
   H2O + UDP-N-acetylglucosamine -> UDP + N-Acetyl-D-mannosamine  (cytosol)

2. UDP-N-acetyl-D-glucosamine 2-epimerase, EC 5.1.3.14
   UDP-N-acetylglucosamine <-> UDP-N-acetyl-D-mannosamine  (cytosol)
   Genes: TRUNC_050__k141_21924_35

3. N-acetyl-D-mannosamine N-acetylmannosaminohydrolase, EC 5.1.3.14
   H2O + UDP-N-acetyl-D-mannosamine -> UDP + N-Acetyl-D-mannosamine  (cytosol)
   Genes: TRUNC_050__k141_21924_35